# RNA polymerase - Campylobacter fetus subsp. fetus 82-40
KEGG pathway cff03020
Organism: Campylobacter fetus subsp. fetus 82-40 (Prokaryotes > Bacteria > Campylobacterota > Campylobacter)
Derived from the reference map by orthology, which does not show that the pathway is active here.
Class: Genetic Information Processing > Transcription

[Genes]
* rpoB (CFF8240_1316): DNA-directed RNA polymerase, beta subunit [K03043; EC 2.7.7.6]
* rpoC (CFF8240_1314): DNA-directed RNA polymerase, beta' subunit [K03046; EC 2.7.7.6]
* rpoA (CFF8240_0059): DNA-directed RNA polymerase, alpha subunit [K03040; EC 2.7.7.6]
* rpoZ (CFF8240_1213): DNA-directed RNA polymerase, omega subunit [K03060; EC 2.7.7.6]
